Purine catabolism in Klebsiella oxytoca 11492 1
Subsystem of AGORA2 Klebsiella oxytoca 11492 1, a genome-scale metabolic model of Klebsiella oxytoca 11492 1, version 2.01. It holds 15 reactions and 18 genes.
Reactions are grouped by the subsystem they have in other AGORA2 strains.

reaction | equation | compartment | EC | gene rule | PMID
5aizc decarboxylase | 5-amino-1-(5-phospho-D-ribosyl)imidazole-4-carboxylate + proton -> 5-amino-1-(5-phospho-D-ribosyl)imidazole + Carbon dioxide | cytoplasm | 4.1.1.21 | (O3W_RS0114420 and O3W_RS0114415) or O3W_RS0114415 or O3W_RS0114420 | -
Adenosine Deaminase | Adenosine + Water + proton -> Inosine + Ammonium | cytoplasm | 3.5.4.4 | O3W_RS0129930 | -
Purine-Nucleoside Phosphorylase (Inosine) | Inosine + hydrogenphosphate <-> Hypoxanthine + alpha-D-Ribose 1-phosphate | cytoplasm | 2.4.2.1, 2.4.2.15 | O3W_RS0118445 or O3W_RS0112220 or O3W_RS0114480 or O3W_RS0123335 | -
Purine-Nucleoside Phosphorylase (Deoxyinosine) | Deoxyinosine + hydrogenphosphate <-> 2-Deoxy-D-ribose 1-phosphate + Hypoxanthine | cytoplasm | 2.4.2.1, 2.4.2.4 | O3W_RS0112220 or O3W_RS0118445 or O3W_RS0114480 or O3W_RS0123335 | -
Purine-Nucleoside Phosphorylase (Deoxyadenosine) | 2-deoxyadenosine + hydrogenphosphate <-> 2-Deoxy-D-ribose 1-phosphate + Adenine | cytoplasm | 2.4.2.1 | O3W_RS0112220 or O3W_RS0118445 or O3W_RS0114480 or O3W_RS0123335 | -
Purine-Nucleoside Phosphorylase (Deoxyguanosine) | Deoxyguanosine + hydrogenphosphate <-> 2-Deoxy-D-ribose 1-phosphate + Guanine | cytoplasm | 2.4.2.1, 2.4.2.4 | O3W_RS0114480 or O3W_RS0112220 or O3W_RS0118445 or O3W_RS0123335 | -
Guanine Deaminase | Guanine + Water + proton -> Ammonium + Xanthine | cytoplasm | 3.5.4.3 | O3W_RS0100230 | -
Xanthine phosphoribosyltransferase, reversible | Diphosphate + Xanthosine 5-phosphate <-> 5-Phospho-alpha-D-ribose 1-diphosphate + Xanthine | cytoplasm | 2.4.2.22, 2.4.2.8 | O3W_RS0127875 or O3W_RS0123985 | -
Xanthine:NAD+ Oxidoreductase | Water + Nicotinamide adenine dinucleotide + Xanthine -> proton + Nicotinamide adenine dinucleotide - reduced + Urate | cytoplasm | 1.17.1.4 | O3W_RS0115655 and O3W_RS0115650 and unknown gene | -
Purine-Nucleoside Phosphorylase (Guanosine) | Guanosine + hydrogenphosphate <-> Guanine + alpha-D-Ribose 1-phosphate | cytoplasm | 2.4.2.1, 2.4.2.15 | O3W_RS0112220 or O3W_RS0118445 or O3W_RS0114480 or O3W_RS0123335 | -
adenosine hydrolase | Adenosine + Water -> Adenine + D-ribose | cytoplasm | 3.2.2.8 | O3W_RS0105180 or O3W_RS0117715 | -
allantoinase | Allantoin + Water -> allantoate + proton | cytoplasm | 3.5.2.5 | O3W_RS0114365 | -
5-Nucleotidase (IMP) | Water + IMP -> Inosine + hydrogenphosphate | cytoplasm | 3.1.3.5, 3.1.3.99 | O3W_RS0114240 or O3W_RS0124595 | -
ureidoglycolate dehydrogenase | Nicotinamide adenine dinucleotide + (-)-Ureidoglycolate -> proton + Nicotinamide adenine dinucleotide - reduced + Oxalureate | cytoplasm | 1.1.1.154 | O3W_RS0114390 | -
(S)-urdglyc[c]:nad[c]P+ oxidoreductase | Nicotinamide adenine dinucleotide phosphate + (-)-Ureidoglycolate <-> proton + Nicotinamide adenine dinucleotide phosphate - reduced + Oxalureate | cytoplasm | 1.1.1.154 | O3W_RS0114390 | -